One subsystem of bin17.mdl (vicru93/Community-scale-metabolic-modelling-in-AD), a genome-scale metabolic model of an organism or community that the file does not name: 6 reactions and 1 gene.
The model file names no subsystems; reactions are grouped by the subsystem or pathway that their identifiers have in BiGG, VMH, KEGG or MetaCyc, so a group may be only a fragment of its pathway.

reaction | equation | compartment | EC | gene rule | PMID
Copper-transporting ATPase | H2O [cytosol] + ATP [cytosol] + Cu2+ [cytosol] => ADP [cytosol] + Phosphate [cytosol] + Cu2+ [extracellular space] + H+ [cytosol] | several | 3.6.3.-, 3.6.3.4 | g_UBA5348.CDS.188 | -
Mercury (Hg+2) ABC transporter (periplasm) | H2O [cytosol] + ATP [cytosol] + Hg2+ [cytosol] => ADP [cytosol] + Phosphate [cytosol] + H+ [cytosol] + Hg2+ [extracellular space] | several | - | g_UBA5348.CDS.188 | -
enterobactin Fe(III) binding (spontaneous) | Enterobactin + fe3 <=> Fe-enterochlin | extracellular space | - | - | -
calcium transport in/out via proton antiporter | Ca2+ [extracellular space] + H+ [cytosol] => Ca2+ [cytosol] + H+ [extracellular space] | several | 2.A.19.-.- | - | -
sulfate-transporting ATPase | H2O [cytosol] + ATP [cytosol] + Sulfate [extracellular space] => ADP [cytosol] + Phosphate [cytosol] + Sulfate [cytosol] + H+ [cytosol] | several | 3.6.3.25 | - | -
Chloride/proton antiport | H+ [cytosol] + 2 Cl- [extracellular space] => H+ [extracellular space] + 2 Cl- [cytosol] | several | - | - | -

Subsystem: Inorganic Ion Transport and Metabolism